SRR9222047.asm1 (Gibbons-Lab/2021_microbiome_course_data): One carbon pool by folate
Organism: an organism or community that the file does not name
3 reactions and 2 genes.
The model file names no subsystems; reactions are grouped by the subsystem or pathway that their identifiers have in BiGG, VMH, KEGG or MetaCyc, so a group may be only a fragment of its pathway.

1. Dihydrofolate reductase (NAD+), EC 1.5.1.3
   7,8-Dihydrofolate + H+ + NADH -> NAD+ + 5,6,7,8-Tetrahydrofolate  (cytosol)
   Genes: k141_35_208

2. Glycine cleavage complex, EC 2.1.2.10
   S Aminomethyldihydrolipoylprotein CH6NS2X + 5,6,7,8-Tetrahydrofolate -> Dihydrolipolprotein H2S2X + 5,10-Methylenetetrahydrofolate + Ammonium  (cytosol)

3. FGFT_1
   N1-(5-Phospho-D-ribosyl)glycinamide + H2O + 5,10-Methenyltetrahydrofolate -> N2-Formyl-N1-(5-phospho-D-ribosyl)glycinamide + 2 H+ + 5,6,7,8-Tetrahydrofolate  (cytosol)
   Genes: k141_14_13